# Folate transport and metabolism - Klebsiella sp. PCX
KEGG pathway klx04981
Organism: Klebsiella sp. PCX (Prokaryotes > Bacteria > Enterobacteria > Klebsiella)
Projected from a reference pathway through KEGG orthologs, so not all of it need apply to this organism.
Only part of this genome's gene assignments is listed here.
Class: Organismal Systems > Digestive system

Genes:
- folA (GQR96_03690): dihydrofolate reductase [K00287; EC 1.5.1.3]
- mmuM (GQR96_05040): homocysteine S-methyltransferase [K00547; EC 2.1.1.10]
- metH (GQR96_01245): 5-methyltetrahydrofolate--homocysteine methyltransferase [K00548; EC 2.1.1.13]
- thyA (GQR96_19975): thymidylate synthase [K00560; EC 2.1.1.45]
